AGORA2 Pseudomonas fluorescens R124: Biotin metabolism
Organism: Pseudomonas fluorescens R124
15 reactions and 7 genes.
Reactions are grouped by the subsystem they have in other AGORA2 strains.

1. 8-amino-7-oxononanoate synthase, EC 2.3.1.47
   L-alanine + H+ + Pimeloyl-CoA <=> 8-Amino-7-oxononanoate + CO2 + CoA  (cytoplasm)

2. adenosylmethionine-8-amino-7-oxononanoate transaminase, EC 2.6.1.62
   8-Amino-7-oxononanoate + S-Adenosyl-L-methionine <=> S-Adenosyl-4-methylthio-2-oxobutanoate + 7,8-Diaminononanoate  (cytoplasm)
   Genes: 743713.3.5078.peg

3. dethiobiotin synthase, EC 6.3.3.3
   ATP + CO2 + 7,8-Diaminononanoate => ADP + Dethiobiotin + 3 H+ + phosphate  (cytoplasm)
   Genes: 743713.3.4969.peg

4. Biotin synthase, EC 2.8.1.6
   S-Adenosyl-L-methionine + Dethiobiotin + Sulfur => Biotin + 5-Deoxyadenosine + H+ + L-methionine  (cytoplasm)
   Genes: 743713.3.4973.peg

5. biotin-carboxyl-carrier-protein:carbon-dioxide ligase (ADP-forming)
   Holocarboxylase (biotin covalent bound to Lys residue of apoC) + ATP + Bicarbonate => ADP + Carboxybiotin-carboxyl-carrier protein + H+ + phosphate  (cytoplasm)
   Genes: I1A_RS24720 and unknown gene and I1A_RS03050 and I1A_RS03055

6. Malonyl-CoA methyltransferase BioC, EC 2.1.1.197
   S-Adenosyl-L-methionine + Malonyl-CoA => S-Adenosyl-L-homocysteine + Malonyl-CoA methyl ester  (cytoplasm)

7. Malonyl-CoA condensation catalyzed by FabH
   H+ + Malonyl-[acyl-carrier protein] + Malonyl-CoA methyl ester => 3-ketoglutaryl-ACP methyl ester + CO2 + CoA  (cytoplasm)

8. 3-ketoacyl-ACP-reductase (FabG)
   3-ketoglutaryl-ACP methyl ester + H+ + NADPH => 3-hydroxyglutaryl-ACP methyl ester + NADP+  (cytoplasm)

9. 3-hydroxyacyl-ACP-dehydratase (FabZ)
   3-hydroxyglutaryl-ACP methyl ester => Enoylglutaryl-ACP methyl ester + H2O  (cytoplasm)

10. Enoyl-ACP-reductase (FabI)
   Enoylglutaryl-ACP methyl ester + H+ + NADPH => Glutaryl-ACP methyl ester + NADP+  (cytoplasm)

11. Glutaryl-ACP condensation catalyzed by FabB or FabF
   Glutaryl-ACP methyl ester + H+ + Malonyl-[acyl-carrier protein] => 3-ketopimeloyl-ACP methyl ester + acyl carrier protein + CO2  (cytoplasm)

12. 3-ketoacyl-ACP-reductase (FabG)
   3-ketopimeloyl-ACP methyl ester + H+ + NADPH => 3-hydroxypimeloyl-ACP methyl ester + NADP+  (cytoplasm)

13. 3-hydroxyacyl-ACP-dehydratase (FabZ)
   3-hydroxypimeloyl-ACP methyl ester => Enoylpimeloyl-ACP methyl ester + H2O  (cytoplasm)

14. Enoyl-ACP-reductase (FabI)
   Enoylpimeloyl-ACP methyl ester + H+ + NADPH => NADP+ + Pimeloyl-ACP methyl ester  (cytoplasm)

15. Cleavage of ester from pimeloyl-ACP methyl ester (BioH), EC 3.1.1.85
   H2O + Pimeloyl-ACP methyl ester => H+ + methanol + Pimeloyl-ACP  (cytoplasm)
   Genes: 743713.3.4971_5.peg